A KEGG organism pathway
Organism: Yersinia pestis El Dorado (Prokaryotes > Bacteria > Enterobacteria > Yersinia)
Genes are placed on KEGG's reference pathway by orthology. The organism may not use every step.

## Reaction sequence 1
(1) Pyruvate + Thiamin diphosphate => 2-(alpha-Hydroxyethyl)thiamine diphosphate. Pyruvate + Thiamin diphosphate <=> 2-(alpha-Hydroxyethyl)thiamine diphosphate + CO2 (R00014, EC 1.2.4.1). Catalysed by pyruvate dehydrogenase E1 component: aceE (CH46_1671).
(2) 2-(alpha-Hydroxyethyl)thiamine diphosphate + Enzyme N6-(lipoyl)lysine <=> [Dihydrolipoyllysine-residue acetyltransferase] S-acetyldihydrolipoyllysine + Thiamin diphosphate (R03270, EC 1.2.4.1). Catalysed by pyruvate dehydrogenase E1 component: aceE.
(3) [Dihydrolipoyllysine-residue acetyltransferase] S-acetyldihydrolipoyllysine => Acetyl-CoA + Enzyme N6-(dihydrolipoyl)lysine. Acetyl-CoA + Enzyme N6-(dihydrolipoyl)lysine <=> CoA + [Dihydrolipoyllysine-residue acetyltransferase] S-acetyldihydrolipoyllysine (R02569, EC 2.3.1.12). Catalysed by pyruvate dehydrogenase E2 component (dihydrolipoyllysine-residue acetyltransferase): aceF (CH46_1672).
  Alternative to steps 1-3: Pyruvate => Acetyl-CoA. Pyruvate + CoA + NAD+ <=> Acetyl-CoA + CO2 + NADH + H+ (R00209, EC 1.2.1.104). Catalysed by pyruvate dehydrogenase E1 component: aceE; dihydrolipoyl dehydrogenase: CH46_1140, lpdA (CH46_1673); pyruvate dehydrogenase E2 component (dihydrolipoyllysine-residue acetyltransferase): aceF. Alternatively: 2 Reduced ferredoxin + Acetyl-CoA + CO2 + 2 H+ <=> 2 Oxidized ferredoxin + Pyruvate + CoA (R01196, EC 1.2.7.1). Catalysed by pyruvate-ferredoxin/flavodoxin oxidoreductase: nifJ (CH46_2773). Alternatively: Pyruvate + CoA + Oxidized flavodoxin <=> Acetyl-CoA + CO2 + Reduced flavodoxin (R10866, EC 1.2.8.1). Catalysed by pyruvate-ferredoxin/flavodoxin oxidoreductase: nifJ.
(4) Enzyme N6-(dihydrolipoyl)lysine <=> Enzyme N6-(lipoyl)lysine. Enzyme N6-(dihydrolipoyl)lysine + NAD+ <=> Enzyme N6-(lipoyl)lysine + NADH + H+ (R07618, EC 1.8.1.4). Catalysed by dihydrolipoyl dehydrogenase: CH46_1140, lpdA.

## Reaction sequence 2
(1) Octanoyl-[acp] => [Lipoyl-carrier protein E2]-N6-octanoyl-L-lysine. Octanoyl-[acp] + Lipoyl-carrier protein E2 <=> [Lipoyl-carrier protein E2]-N6-octanoyl-L-lysine + Acyl-carrier protein (R12427, EC 2.3.1.181). Catalysed by lipoyl(octanoyl) transferase: lipB (CH46_2516).
(2) [Lipoyl-carrier protein E2]-N6-octanoyl-L-lysine => Enzyme N6-(dihydrolipoyl)lysine. [Lipoyl-carrier protein E2]-N6-octanoyl-L-lysine + [Fe-S] cluster scaffold protein carrying a [4Fe-4S]2+ cluster + 2 S-Adenosyl-L-methionine + 2 Reduced [2Fe-2S] ferredoxin + 8 H+ <=> Enzyme N6-(dihydrolipoyl)lysine + [Fe-S] cluster scaffold protein + 2 Hydrogen sulfide + 4 Fe2+ + 2 L-Methionine + 2 5'-Deoxyadenosine + 2 Oxidized [2Fe-2S] ferredoxin (R12423, EC 2.8.1.8). Catalysed by lipoyl synthase: lipA (CH46_2517).
(3) From the substrate of step 1: Octanoyl-[acp] => [Glycine cleavage system H]-N6-octanoyl-L-lysine. Octanoyl-[acp] + Glycine cleavage system H <=> [Glycine cleavage system H]-N6-octanoyl-L-lysine + Acyl-carrier protein (R12428, EC 2.3.1.181). Catalysed by lipoyl(octanoyl) transferase: lipB.
(4) [Glycine cleavage system H]-N6-octanoyl-L-lysine => Dihydrolipoylprotein. [Glycine cleavage system H]-N6-octanoyl-L-lysine + [Fe-S] cluster scaffold protein carrying a [4Fe-4S]2+ cluster + 2 S-Adenosyl-L-methionine + 2 Reduced [2Fe-2S] ferredoxin + 8 H+ <=> Dihydrolipoylprotein + [Fe-S] cluster scaffold protein + 2 Hydrogen sulfide + 4 Fe2+ + 2 L-Methionine + 2 5'-Deoxyadenosine + 2 Oxidized [2Fe-2S] ferredoxin (R12424, EC 2.8.1.8). Catalysed by lipoyl synthase: lipA.

## Reaction sequence 3
(1) Glycine + Lipoylprotein <=> [Protein]-S8-aminomethyldihydrolipoyllysine + CO2 (R03425, EC 1.4.4.2). Catalysed by glycine cleavage system P protein (glycine dehydrogenase): gcvP (CH46_13).
(2) [Protein]-S8-aminomethyldihydrolipoyllysine + Tetrahydrofolate <=> Dihydrolipoylprotein + 5,10-Methylenetetrahydrofolate + Ammonia (R04125, EC 2.1.2.10). Catalysed by glycine cleavage system T protein (aminomethyltransferase): gcvT (CH46_11).
(3) Dihydrolipoylprotein <=> Lipoylprotein. Dihydrolipoylprotein + NAD+ <=> Lipoylprotein + NADH + H+ (R03815, EC 1.8.1.4). Catalysed by dihydrolipoyl dehydrogenase: CH46_1140, lpdA.
(4) From the substrate of step 2: Glycine + Tetrahydrofolate => Ammonia + 5,10-Methylenetetrahydrofolate. Glycine + Tetrahydrofolate + NAD+ <=> 5,10-Methylenetetrahydrofolate + Ammonia + CO2 + NADH + H+ (R01221, EC 1.4.1.27). Catalysed by glycine cleavage system P protein (glycine dehydrogenase): gcvP; dihydrolipoyl dehydrogenase: CH46_1140, lpdA; glycine cleavage system T protein (aminomethyltransferase): gcvT; glycine cleavage system H protein: gcvH (CH46_12).

## Further reactions
  2-Oxoglutarate + Thiamin diphosphate => 3-Carboxy-1-hydroxypropyl-ThPP. 2-Oxoglutarate + Thiamin diphosphate <=> 3-Carboxy-1-hydroxypropyl-ThPP + CO2 (R00621, EC 1.2.4.2). Catalysed by 2-oxoglutarate dehydrogenase E1 component: sucA (CH46_4024).
  3-Carboxy-1-hydroxypropyl-ThPP + Enzyme N6-(lipoyl)lysine <=> [Dihydrolipoyllysine-residue succinyltransferase] S-succinyldihydrolipoyllysine + Thiamin diphosphate (R03316, EC 1.2.4.2). Catalysed by 2-oxoglutarate dehydrogenase E1 component: sucA.
  [Dihydrolipoyllysine-residue succinyltransferase] S-glutaryldihydrolipoyllysine => Enzyme N6-(dihydrolipoyl)lysine + Glutaryl-CoA. Glutaryl-CoA + Enzyme N6-(dihydrolipoyl)lysine <=> CoA + [Dihydrolipoyllysine-residue succinyltransferase] S-glutaryldihydrolipoyllysine (R02571, EC 2.3.1.61). Catalysed by 2-oxoglutarate dehydrogenase E2 component (dihydrolipoamide succinyltransferase): sucB (CH46_4023).
  [Dihydrolipoyllysine-residue succinyltransferase] S-succinyldihydrolipoyllysine => Succinyl-CoA + Enzyme N6-(dihydrolipoyl)lysine. Succinyl-CoA + Enzyme N6-(dihydrolipoyl)lysine <=> CoA + [Dihydrolipoyllysine-residue succinyltransferase] S-succinyldihydrolipoyllysine (R02570, EC 2.3.1.61). Catalysed by 2-oxoglutarate dehydrogenase E2 component (dihydrolipoamide succinyltransferase): sucB.
  (R)-Lipoate => Lipoyl-AMP. ATP + (R)-Lipoate <=> Diphosphate + Lipoyl-AMP (R07770, EC 6.3.1.20). Catalysed by lipoate---protein ligase: lplA (CH46_2691).
  Octanoic acid => [Lipoyl-carrier protein E2]-N6-octanoyl-L-lysine. ATP + Octanoic acid + Lipoyl-carrier protein E2 <=> [Lipoyl-carrier protein E2]-N6-octanoyl-L-lysine + AMP + Diphosphate (R12429, EC 6.3.1.20). Catalysed by lipoate---protein ligase: lplA.
  (R)-Lipoate => Lipoylprotein. ATP + (R)-Lipoate + Glycine cleavage system H <=> Lipoylprotein + AMP + Diphosphate (R12433, EC 6.3.1.20). Catalysed by lipoate---protein ligase: lplA.
  Dihydrolipoate => Dihydrolipoyl-AMP. ATP + Dihydrolipoate <=> Dihydrolipoyl-AMP + Diphosphate (R12434). Catalysed by lipoate---protein ligase: lplA.
  (R)-Lipoate => Enzyme N6-(lipoyl)lysine. ATP + (R)-Lipoate + Lipoyl-carrier protein E2 <=> Enzyme N6-(lipoyl)lysine + AMP + Diphosphate (R12449, EC 6.3.1.20). Catalysed by lipoate---protein ligase: lplA.

## Compounds on the reference map, across all species
CO2; Ammonia; Pyruvate; Acetyl-CoA; 2-Oxoglutarate; Glycine; Thiamin diphosphate; Succinyl-CoA; Tetrahydrofolate; 3-Methyl-2-oxobutanoic acid; 5,10-Methylenetetrahydrofolate; 4-Methyl-2-oxopentanoate; 2-Oxoadipate; Glutaryl-CoA; 2-Methylpropanoyl-CoA; (S)-3-Methyl-2-oxopentanoic acid; [Protein]-S8-aminomethyldihydrolipoyllysine; Octanoyl-CoA; Lipoylprotein; Dihydrolipoate; 3-Methylbutanoyl-CoA; Dihydrolipoylprotein; 2-(alpha-Hydroxyethyl)thiamine diphosphate; 3-Carboxy-1-hydroxypropyl-ThPP; Octanoyl-[acp]; [Dihydrolipoyllysine-residue succinyltransferase] S-glutaryldihydrolipoyllysine; Octanoic acid; Enzyme N6-(lipoyl)lysine; Enzyme N6-(dihydrolipoyl)lysine; 3-Methyl-1-hydroxybutyl-ThPP; [Dihydrolipoyllysine-residue (2-methylpropanoyl)transferase] S-(3-methylbutanoyl)dihydrolipoyllysine; 2-Methyl-1-hydroxypropyl-ThPP; [Dihydrolipoyllysine-residue (2-methylpropanoyl)transferase] S-(2-methylpropanoyl)dihydrolipoyllysine; 2-Methyl-1-hydroxybutyl-ThPP; [Dihydrolipoyllysine-residue (2-methylpropanoyl)transferase] S-(2-methylbutanoyl)dihydrolipoyllysine; (S)-2-Methylbutanoyl-CoA; Lipoyl-AMP; (R)-Lipoate; [Dihydrolipoyllysine-residue succinyltransferase] S-succinyldihydrolipoyllysine; [Dihydrolipoyllysine-residue acetyltransferase] S-acetyldihydrolipoyllysine; [Glycine cleavage system H]-N6-octanoyl-L-lysine; [Lipoyl-carrier protein E2]-N6-octanoyl-L-lysine; Dihydrolipoyl-AMP; 4-Carboxy-1-hydroxybutyryl-ThPP

This pathway is Lipoic acid metabolism - Yersinia pestis El Dorado.
KEGG pathway ypl00785
Class: Metabolism > Metabolism of cofactors and vitamins

## Modules complete in this genome
  Glycine cleavage system (M00621)
  Pyruvate oxidation, pyruvate => acetyl-CoA (M00307)
  Lipoic acid biosynthesis, plants and bacteria, octanoyl-ACP => dihydrolipoyl-E2/H (M00881)

## Related pathways
  Citrate cycle (TCA cycle); Fatty acid biosynthesis; Glycine, serine and threonine metabolism; Valine, leucine and isoleucine degradation; Lysine degradation; Pyruvate metabolism
